Cardiolipin Biosynthesis CL(i-12:0/a-17:0/i-17:0/a-21:0) (SMP0050293, PW051201)

Organism: Homo sapiens
Category: Disease

Summary:
Cardiolipin (CL) is an important component of the inner mitochondrial membrane where it constitutes about 20% of the total lipid composition. It is essential for the optimal function of numerous enzymes that are involved in mitochondrial energy metabolism. (Wikipedia) Cardiolipin biosynthesis occurs mainly in the mitochondria, but there also exists an alternative synthesis route for CDP-diacylglycerol that takes place in the endoplasmic reticulum. This second route may supplement this pathway. All membrane-localized enzymes are coloured dark green in the image. First, dihydroxyacetone phosphate (or glycerone phosphate) from glycolysis is used by the cytosolic enzyme glycerol-3-phosphate dehydrogenase [NAD(+)] to synthesize sn-glycerol 3-phosphate. Second, the mitochondrial outer membrane enzyme glycerol-3-phosphate acyltransferase esterifies an acyl-group to the sn-1 position of sn-glycerol 3-phosphate to form 1-acyl-sn-glycerol 3-phosphate (lysophosphatidic acid or LPA). Third, the enzyme 1-acyl-sn-glycerol-3-phosphate acyltransferase converts LPA into phosphatidic acid (PA or 1,2-diacyl-sn-glycerol 3-phosphate) by esterifying an acyl-group to the sn-2 position of the glycerol backbone. PA is then transferred to the inner mitochondrial membrane to continue cardiolipin synthesis. Fourth, magnesium-dependent phosphatidate cytidylyltransferase catalyzes the conversion of PA into CDP-diacylglycerol. Fifth, CDP-diacylglycerol--glycerol-3-phosphate 3-phosphatidyltransferase synthesizes phosphatidylglycerophosphate (PGP). Sixth, phosphatidylglycerophosphatase and protein-tyrosine phosphatase dephosphorylates PGP to form phosphatidylglycerol (PG). Last, cardiolipin synthase catalyzes the synthesis of cardiolipin by transferring a phosphatidyl group from a second CDP-diacylglycerol to PG. It requires a divalent metal cation cofactor. Newly synthesized cardiolipins undergo remodeling, a process carried out by the enzyme tafazzin. A mutated tafazzin gene disrupts this post-synthetic remodeling and causes Barth syndrome (BTHS), an X-linked human disease (PMID: 16973164). BTHS patients seem to lack acyl specificity and consequently, many potential cardiolipin species can exist (PMID: 16226238).

Reactions:
1. NADH + Dihydroxyacetone phosphate + Hydrogen Ion => NAD + Glycerol 3-phosphate; catalyst: Glycerol-3-phosphate dehydrogenase [NAD(+)], cytoplasmic (GPD1)
2. Isododecanoyl-CoA + Glycerol 3-phosphate => Coenzyme A + LPA(i-12:0/0:0); catalyst: Glycerol-3-phosphate acyltransferase 1, mitochondrial (GPAM)
3. LPA(i-12:0/0:0) + Anteisoheptadecanoyl-CoA => Coenzyme A + PA(i-12:0/a-17:0); catalyst: 1-acyl-sn-glycerol-3-phosphate acyltransferase epsilon (AGPAT5)
4. Cytidine triphosphate + PA(i-12:0/a-17:0) => CDP-DG(i-12:0/a-17:0) + Pyrophosphate; catalyst: Phosphatidate cytidylyltransferase 2 (CDS2); EC 2.7.7.41
5. CDP-DG(i-12:0/a-17:0) + Glycerol 3-phosphate => Cytidine monophosphate + PGP(i-12:0/a-17:0); catalyst: CDP-diacylglycerol--glycerol-3-phosphate 3-phosphatidyltransferase, mitochondrial (PGS1); EC 2.7.8.5
6. Water + PGP(i-12:0/a-17:0) => Phosphate + PG(i-12:0/a-17:0); catalyst: Phosphatidylglycerophosphatase and protein-tyrosine phosphatase 1 (PTPMT1)
7. CDP-DG(i-17:0/a-21:0) + PG(i-12:0/a-17:0) => Cytidine monophosphate + CL(i-12:0/a-17:0/i-17:0/a-21:0); catalyst: Cardiolipin synthase (CRLS1)

Linked pathways:
Glycolysis via Dihydroxyacetone phosphate

Proteins:
Phosphatidate cytidylyltransferase 2 (CDS2, O95674); Cardiolipin synthase (CRLS1, Q9UJA2); CDP-diacylglycerol--glycerol-3-phosphate 3-phosphatidyltransferase, mitochondrial (PGS1, Q32NB8); Glycerol-3-phosphate acyltransferase 1, mitochondrial (GPAM, Q9HCL2); Glycerol-3-phosphate dehydrogenase [NAD(+)], cytoplasmic (GPD1, P21695); Phosphatidylglycerophosphatase and protein-tyrosine phosphatase 1 (PTPMT1, Q8WUK0); 1-acyl-sn-glycerol-3-phosphate acyltransferase epsilon (AGPAT5, Q9NUQ2)

Metabolites:
Anteisoheptadecanoyl-CoA; CDP-DG(i-12:0/a-17:0); CDP-DG(i-17:0/a-21:0); CL(i-12:0/a-17:0/i-17:0/a-21:0); Coenzyme A; Cytidine monophosphate; Cytidine triphosphate; Dihydroxyacetone phosphate; Glycerol 3-phosphate; Hydrogen Ion; Isododecanoyl-CoA; LPA(i-12:0/0:0); NAD; NADH; PA(i-12:0/a-17:0); PG(i-12:0/a-17:0); PGP(i-12:0/a-17:0); Phosphate; Pyrophosphate; Water

References:
PMID 16678169, PMID 21173190, PMID 22409430, PMID 18238778, PMID 16460752, PMID 24549054, PMID 7772607, PMID 14702039, PMID 17974005